16bestgem Thalassiosira pseudonana: L-isoleucine biosynthesis III
Organism: Thalassiosira pseudonana
4 reactions and 12 genes.

reaction | equation | compartment | EC | gene rule | PMID
ACETOOHBUTSYN-RXN: 2-aceto-2-hydroxy-butyrate synthase | H+ + pyruvate + 2-oxobutanoate → (S)-2-aceto-2-hydroxybutanoate + CO2 | cytosol | - | (THAPSDRAFT_262880 and THAPSDRAFT_264767 and THAPSDRAFT_23175) or (THAPSDRAFT_3660) or (THAPSDRAFT_23175) | -
ACETOOHBUTREDUCTOISOM-RXN: ketol-acid reductoisomerase (2-Acetolactate) | H+ + (S)-2-aceto-2-hydroxybutanoate + NADPH → (R)-2,3-dihydroxy-3-methylpentanoate + NADP+ | cytosol | - | (THAPSDRAFT_21129) or (THAPSDRAFT_23228) | -
DIHYDROXYMETVALDEHYDRAT-RXN: 2,3-Dihydroxy-3-methylvalerate dehydratase | (R)-2,3-dihydroxy-3-methylpentanoate → (3S)-3-methyl-2-oxopentanoate + H2O | cytosol | - | THAPSDRAFT_27997 | -
BRANCHED-CHAINAMINOTRANSFERILEU-RXN: branched-chain amino acid aminotransferase | L-isoleucine + 2-oxoglutarate ⇌ L-glutamate + (3S)-3-methyl-2-oxopentanoate | cytosol | - | (THAPSDRAFT_35186) or (THAPSDRAFT_33194) or (THAPSDRAFT_20816 and THAPSDRAFT_260934) or (THAPSDRAFT_21813) | -